A KEGG organism pathway
Organism: Clostridium asparagiforme (Prokaryotes > Bacteria > Clostridia > Enterocloster) (part 1 of 5)
Projected from a reference pathway through KEGG orthologs, so not all of it need apply to this organism.

## Reaction sequence 1
(1) Acetyl-[acyl-carrier protein] + Malonyl-[acyl-carrier protein] <=> Acetoacetyl-[acp]. Acetyl-[acyl-carrier protein] + Malonyl-[acyl-carrier protein] <=> Acetoacetyl-[acp] + CO2 + Acyl-carrier protein (R04355, EC 2.3.1.179). Catalysed by 3-oxoacyl-[acyl-carrier-protein] synthase II: fabF (NQ535_27740).
(2) Acetoacetyl-[acp] <=> (3R)-3-Hydroxybutanoyl-[acyl-carrier protein]. (3R)-3-Hydroxybutanoyl-[acyl-carrier protein] + NADP+ <=> Acetoacetyl-[acp] + NADPH + H+ (R04533, EC 1.1.1.100). Catalysed by 3-oxoacyl-[acyl-carrier protein] reductase: NQ535_02720, NQ535_24285, fabG (NQ535_27745).
(3) (3R)-3-Hydroxybutanoyl-[acyl-carrier protein] <=> But-2-enoyl-[acyl-carrier protein]. (3R)-3-Hydroxybutanoyl-[acyl-carrier protein] <=> But-2-enoyl-[acyl-carrier protein] + H2O (R04428, EC 4.2.1.59). Catalysed by 3-hydroxyacyl-[acyl-carrier-protein] dehydratase: fabZ (NQ535_27730).
(4) But-2-enoyl-[acyl-carrier protein] <=> Butyryl-[acp]. Butyryl-[acp] + NAD+ <=> But-2-enoyl-[acyl-carrier protein] + NADH + H+ (R04429, EC 1.3.1.9). Catalysed by enoyl-[acyl-carrier protein] reductase II: fabK (NQ535_27755).
(5) Butyryl-[acp] + Malonyl-[acyl-carrier protein] <=> 3-Oxohexanoyl-[acp]. Butyryl-[acp] + Malonyl-[acyl-carrier protein] <=> 3-Oxohexanoyl-[acp] + CO2 + Acyl-carrier protein (R04952, EC 2.3.1.179). Catalysed by 3-oxoacyl-[acyl-carrier-protein] synthase II: fabF.
(6) 3-Oxohexanoyl-[acp] <=> (3R)-3-Hydroxyhexanoyl-[acyl-carrier protein]. (3R)-3-Hydroxyhexanoyl-[acyl-carrier protein] + NADP+ <=> 3-Oxohexanoyl-[acp] + NADPH + H+ (R04953, EC 1.1.1.100). Catalysed by 3-oxoacyl-[acyl-carrier protein] reductase: NQ535_02720, NQ535_24285, fabG.
(7) (3R)-3-Hydroxyhexanoyl-[acyl-carrier protein] <=> trans-Hex-2-enoyl-[acp]. (3R)-3-Hydroxyhexanoyl-[acyl-carrier protein] <=> trans-Hex-2-enoyl-[acp] + H2O (R04954, EC 4.2.1.59). Catalysed by 3-hydroxyacyl-[acyl-carrier-protein] dehydratase: fabZ.
(8) trans-Hex-2-enoyl-[acp] <=> Hexanoyl-[acp]. Hexanoyl-[acp] + NAD+ <=> trans-Hex-2-enoyl-[acp] + NADH + H+ (R04955, EC 1.3.1.9). Catalysed by enoyl-[acyl-carrier protein] reductase II: fabK.
(9) Hexanoyl-[acp] + Malonyl-[acyl-carrier protein] <=> 3-Oxooctanoyl-[acp]. Hexanoyl-[acp] + Malonyl-[acyl-carrier protein] <=> 3-Oxooctanoyl-[acp] + CO2 + Acyl-carrier protein (R04957, EC 2.3.1.179). Catalysed by 3-oxoacyl-[acyl-carrier-protein] synthase II: fabF.
(10) 3-Oxooctanoyl-[acp] <=> (3R)-3-Hydroxyoctanoyl-[acyl-carrier protein]. (3R)-3-Hydroxyoctanoyl-[acyl-carrier protein] + NADP+ <=> 3-Oxooctanoyl-[acp] + NADPH + H+ (R04536, EC 1.1.1.100). Catalysed by 3-oxoacyl-[acyl-carrier protein] reductase: NQ535_02720, NQ535_24285, fabG.
(11) (3R)-3-Hydroxyoctanoyl-[acyl-carrier protein] <=> trans-Oct-2-enoyl-[acp]. (3R)-3-Hydroxyoctanoyl-[acyl-carrier protein] <=> trans-Oct-2-enoyl-[acp] + H2O (R04537, EC 4.2.1.59). Catalysed by 3-hydroxyacyl-[acyl-carrier-protein] dehydratase: fabZ.
(12) trans-Oct-2-enoyl-[acp] <=> Octanoyl-[acp]. Octanoyl-[acp] + NAD+ <=> trans-Oct-2-enoyl-[acp] + NADH + H+ (R04958, EC 1.3.1.9). Catalysed by enoyl-[acyl-carrier protein] reductase II: fabK.
(13) Octanoyl-[acp] + Malonyl-[acyl-carrier protein] <=> 3-Oxodecanoyl-[acp]. Octanoyl-[acp] + Malonyl-[acyl-carrier protein] <=> 3-Oxodecanoyl-[acp] + CO2 + Acyl-carrier protein (R04960, EC 2.3.1.179). Catalysed by 3-oxoacyl-[acyl-carrier-protein] synthase II: fabF.
(14) 3-Oxodecanoyl-[acp] <=> (3R)-3-Hydroxydecanoyl-[acyl-carrier protein]. (3R)-3-Hydroxydecanoyl-[acyl-carrier protein] + NADP+ <=> 3-Oxodecanoyl-[acp] + NADPH (R04534, EC 1.1.1.100). Catalysed by 3-oxoacyl-[acyl-carrier protein] reductase: NQ535_02720, NQ535_24285, fabG.
(15) (3R)-3-Hydroxydecanoyl-[acyl-carrier protein] <=> trans-Dec-2-enoyl-[acp]. (3R)-3-Hydroxydecanoyl-[acyl-carrier protein] <=> trans-Dec-2-enoyl-[acp] + H2O (R04535, EC 4.2.1.59). Catalysed by 3-hydroxyacyl-[acyl-carrier-protein] dehydratase: fabZ.
(16) trans-Dec-2-enoyl-[acp] <=> Decanoyl-[acp]. Decanoyl-[acp] + NAD+ <=> trans-Dec-2-enoyl-[acp] + NADH + H+ (R04961, EC 1.3.1.9). Catalysed by enoyl-[acyl-carrier protein] reductase II: fabK.
(17) Decanoyl-[acp] + Malonyl-[acyl-carrier protein] <=> 3-Oxododecanoyl-[acp]. Decanoyl-[acp] + Malonyl-[acyl-carrier protein] <=> 3-Oxododecanoyl-[acp] + CO2 + Acyl-carrier protein (R04963, EC 2.3.1.179). Catalysed by 3-oxoacyl-[acyl-carrier-protein] synthase II: fabF.
(18) 3-Oxododecanoyl-[acp] <=> (3R)-3-Hydroxydodecanoyl-[acyl-carrier protein]. (3R)-3-Hydroxydodecanoyl-[acyl-carrier protein] + NADP+ <=> 3-Oxododecanoyl-[acp] + NADPH + H+ (R04964, EC 1.1.1.100). Catalysed by 3-oxoacyl-[acyl-carrier protein] reductase: NQ535_02720, NQ535_24285, fabG.
(19) (3R)-3-Hydroxydodecanoyl-[acyl-carrier protein] <=> trans-Dodec-2-enoyl-[acp]. (3R)-3-Hydroxydodecanoyl-[acyl-carrier protein] <=> trans-Dodec-2-enoyl-[acp] + H2O (R04965, EC 4.2.1.59). Catalysed by 3-hydroxyacyl-[acyl-carrier-protein] dehydratase: fabZ.
(20) trans-Dodec-2-enoyl-[acp] <=> Dodecanoyl-[acyl-carrier protein]. Dodecanoyl-[acyl-carrier protein] + NAD+ <=> trans-Dodec-2-enoyl-[acp] + NADH + H+ (R04724, EC 1.3.1.9). Catalysed by enoyl-[acyl-carrier protein] reductase II: fabK.
(21) Dodecanoyl-[acyl-carrier protein] + Malonyl-[acyl-carrier protein] <=> 3-Oxotetradecanoyl-[acp]. Dodecanoyl-[acyl-carrier protein] + Malonyl-[acyl-carrier protein] <=> 3-Oxotetradecanoyl-[acp] + CO2 + Acyl-carrier protein (R04726, EC 2.3.1.179). Catalysed by 3-oxoacyl-[acyl-carrier-protein] synthase II: fabF.
(22) 3-Oxotetradecanoyl-[acp] <=> (3R)-3-Hydroxytetradecanoyl-[acyl-carrier protein]. (3R)-3-Hydroxytetradecanoyl-[acyl-carrier protein] + NADP+ <=> 3-Oxotetradecanoyl-[acp] + NADPH + H+ (R04566, EC 1.1.1.100). Catalysed by 3-oxoacyl-[acyl-carrier protein] reductase: NQ535_02720, NQ535_24285, fabG.
(23) (3R)-3-Hydroxytetradecanoyl-[acyl-carrier protein] <=> trans-Tetradec-2-enoyl-[acp]. (3R)-3-Hydroxytetradecanoyl-[acyl-carrier protein] <=> trans-Tetradec-2-enoyl-[acp] + H2O (R04568, EC 4.2.1.59). Catalysed by 3-hydroxyacyl-[acyl-carrier-protein] dehydratase: fabZ.
(24) trans-Tetradec-2-enoyl-[acp] <=> Tetradecanoyl-[acp]. Tetradecanoyl-[acp] + NAD+ <=> trans-Tetradec-2-enoyl-[acp] + NADH + H+ (R04966, EC 1.3.1.9). Catalysed by enoyl-[acyl-carrier protein] reductase II: fabK.
(25) Tetradecanoyl-[acp] + Malonyl-[acyl-carrier protein] <=> 3-Oxohexadecanoyl-[acp]. Tetradecanoyl-[acp] + Malonyl-[acyl-carrier protein] <=> 3-Oxohexadecanoyl-[acp] + CO2 + Acyl-carrier protein (R04968, EC 2.3.1.179). Catalysed by 3-oxoacyl-[acyl-carrier-protein] synthase II: fabF.
(26) 3-Oxohexadecanoyl-[acp] <=> (3R)-3-Hydroxypalmitoyl-[acyl-carrier protein]. (3R)-3-Hydroxypalmitoyl-[acyl-carrier protein] + NADP+ <=> 3-Oxohexadecanoyl-[acp] + NADPH + H+ (R04543, EC 1.1.1.100). Catalysed by 3-oxoacyl-[acyl-carrier protein] reductase: NQ535_02720, NQ535_24285, fabG.
(27) (3R)-3-Hydroxypalmitoyl-[acyl-carrier protein] <=> trans-Hexadec-2-enoyl-[acp]. (3R)-3-Hydroxypalmitoyl-[acyl-carrier protein] <=> trans-Hexadec-2-enoyl-[acp] + H2O (R04544, EC 4.2.1.59). Catalysed by 3-hydroxyacyl-[acyl-carrier-protein] dehydratase: fabZ.
(28) trans-Hexadec-2-enoyl-[acp] <=> Hexadecanoyl-[acp]. Hexadecanoyl-[acp] + NAD+ <=> trans-Hexadec-2-enoyl-[acp] + NADH + H+ (R04969, EC 1.3.1.9). Catalysed by enoyl-[acyl-carrier protein] reductase II: fabK.

## Reaction sequence 2
(1) beta-D-Glucose 6-phosphate <=> D-Glucono-1,5-lactone 6-phosphate. beta-D-Glucose 6-phosphate + NADP+ <=> D-Glucono-1,5-lactone 6-phosphate + NADPH + H+ (R02736, EC 1.1.1.363, 1.1.1.49). Catalysed by glucose-6-phosphate 1-dehydrogenase: zwf (NQ535_26715). Alternatively: beta-D-Glucose 6-phosphate + NAD+ <=> D-Glucono-1,5-lactone 6-phosphate + NADH + H+ (R10907, EC 1.1.1.363). Catalysed by glucose-6-phosphate 1-dehydrogenase: zwf.
(2) D-Glucono-1,5-lactone 6-phosphate <=> 6-Phospho-D-gluconate. D-Glucono-1,5-lactone 6-phosphate + H2O <=> 6-Phospho-D-gluconate (R02035, EC 3.1.1.31). Catalysed by 6-phosphogluconolactonase: NQ535_26965.
(3) 6-Phospho-D-gluconate <=> D-Ribulose 5-phosphate. 6-Phospho-D-gluconate + NADP+ <=> D-Ribulose 5-phosphate + CO2 + NADPH + H+ (R01528, EC 1.1.1.44). Catalysed by 6-phosphogluconate dehydrogenase: gndA (NQ535_26710). Alternatively: 6-Phospho-D-gluconate + NAD+ <=> D-Ribulose 5-phosphate + CO2 + NADH + H+ (R10221, EC 1.1.1.343). Catalysed by 6-phosphogluconate dehydrogenase: gndA.
(4) D-Ribulose 5-phosphate <=> D-Xylulose 5-phosphate (R01529, EC 5.1.3.1). Catalysed by ribulose-phosphate 3-epimerase: rpe (NQ535_16605).
(5) From the product of step 3: D-Ribulose 5-phosphate <=> D-Ribose 5-phosphate. D-Ribose 5-phosphate <=> D-Ribulose 5-phosphate (R01056, EC 5.3.1.6). Catalysed by ribose 5-phosphate isomerase B: NQ535_20270, rpiB (NQ535_26630).
(6) D-Ribose 5-phosphate + D-Xylulose 5-phosphate <=> Sedoheptulose 7-phosphate + D-Glyceraldehyde 3-phosphate. Sedoheptulose 7-phosphate + D-Glyceraldehyde 3-phosphate <=> D-Ribose 5-phosphate + D-Xylulose 5-phosphate (R01641, EC 2.2.1.1). Catalysed by transketolase: tkt (NQ535_00785), NQ535_01735, NQ535_01740, NQ535_04680, NQ535_04685, NQ535_05995, NQ535_06000, NQ535_24780, NQ535_24790, NQ535_26635, NQ535_26640, NQ535_26890, NQ535_26895.
(7) Sedoheptulose 7-phosphate + D-Glyceraldehyde 3-phosphate <=> D-Erythrose 4-phosphate + D-Fructose 6-phosphate (R08575, EC 2.2.1.2). Catalysed by transaldolase: fsa (NQ535_00790), fsa (NQ535_26880).
(8) D-Erythrose 4-phosphate + D-Xylulose 5-phosphate <=> D-Fructose 6-phosphate + D-Glyceraldehyde 3-phosphate. D-Fructose 6-phosphate + D-Glyceraldehyde 3-phosphate <=> D-Erythrose 4-phosphate + D-Xylulose 5-phosphate (R01067, EC 2.2.1.1). Catalysed by transketolase: tkt, NQ535_01735, NQ535_01740, NQ535_04680, NQ535_04685, NQ535_05995, NQ535_06000, NQ535_24780, NQ535_24790, NQ535_26635, NQ535_26640, NQ535_26890, NQ535_26895.
(9) D-Fructose 6-phosphate <=> alpha-D-Glucose 6-phosphate. alpha-D-Glucose 6-phosphate <=> D-Fructose 6-phosphate (R13199, EC 5.3.1.9). Catalysed by glucose-6-phosphate isomerase: NQ535_01250; glucose-6-phosphate isomerase, archaeal: NQ535_08650, NQ535_11200.
(10) alpha-D-Glucose 6-phosphate <=> beta-D-Glucose 6-phosphate (R02739, EC 5.3.1.9). Catalysed by glucose-6-phosphate isomerase: NQ535_01250; glucose-6-phosphate isomerase, archaeal: NQ535_08650, NQ535_11200.

## Reaction sequence 3
(1) Pyruvate <=> (S)-2-Acetolactate. (S)-2-Acetolactate + CO2 <=> 2 Pyruvate (R00226, EC 2.2.1.6). Catalysed by acetolactate synthase I/II/III large subunit: ilvB (NQ535_21400), ilvB (NQ535_23430), NQ535_24700, NQ535_24805; acetolactate synthase I/III small subunit: ilvN (NQ535_10815).
(2) (S)-2-Acetolactate <=> 3-Hydroxy-3-methyl-2-oxobutanoic acid (R05071, EC 1.1.1.86). Catalysed by ketol-acid reductoisomerase: ilvC (NQ535_10820).
(3) 3-Hydroxy-3-methyl-2-oxobutanoic acid => (R)-2,3-Dihydroxy-3-methylbutanoate. (R)-2,3-Dihydroxy-3-methylbutanoate + NADP+ <=> 3-Hydroxy-3-methyl-2-oxobutanoic acid + NADPH + H+ (R04440, EC 1.1.1.86). Catalysed by ketol-acid reductoisomerase: ilvC.
Alternative to steps 2-3: (S)-2-Acetolactate => (R)-2,3-Dihydroxy-3-methylbutanoate. (R)-2,3-Dihydroxy-3-methylbutanoate + NADP+ <=> (S)-2-Acetolactate + NADPH + H+ (R04439, EC 1.1.1.86). Catalysed by ketol-acid reductoisomerase: ilvC.
(4) (R)-2,3-Dihydroxy-3-methylbutanoate <=> 3-Methyl-2-oxobutanoic acid. (R)-2,3-Dihydroxy-3-methylbutanoate <=> 3-Methyl-2-oxobutanoic acid + H2O (R04441, EC 4.2.1.9). Catalysed by dihydroxy-acid dehydratase: NQ535_01825, NQ535_09285, ilvD (NQ535_23435).
(5) 3-Methyl-2-oxobutanoic acid <=> L-Valine. L-Valine + 2-Oxoglutarate <=> 3-Methyl-2-oxobutanoic acid + L-Glutamate (R01214, EC 2.6.1.42). Catalysed by branched-chain amino acid aminotransferase: NQ535_01790, NQ535_02790.
(6) New starting compound: 2-Oxobutanoate <=> (S)-2-Aceto-2-hydroxybutanoate. Pyruvate + 2-Oxobutanoate <=> (S)-2-Aceto-2-hydroxybutanoate + CO2 (R08648, EC 2.2.1.6). Catalysed by acetolactate synthase I/II/III large subunit: ilvB, NQ535_24700, NQ535_24805; acetolactate synthase I/III small subunit: ilvN.
(7) (S)-2-Aceto-2-hydroxybutanoate <=> (R)-3-Hydroxy-3-methyl-2-oxopentanoate (R05069, EC 1.1.1.86). Catalysed by ketol-acid reductoisomerase: ilvC.
(8) (R)-3-Hydroxy-3-methyl-2-oxopentanoate => (R)-2,3-Dihydroxy-3-methylpentanoate. (R)-2,3-Dihydroxy-3-methylpentanoate + NADP+ <=> (R)-3-Hydroxy-3-methyl-2-oxopentanoate + NADPH + H+ (R05068, EC 1.1.1.86). Catalysed by ketol-acid reductoisomerase: ilvC.
(9) (R)-2,3-Dihydroxy-3-methylpentanoate <=> (S)-3-Methyl-2-oxopentanoic acid. (R)-2,3-Dihydroxy-3-methylpentanoate <=> (S)-3-Methyl-2-oxopentanoic acid + H2O (R05070, EC 4.2.1.9). Catalysed by dihydroxy-acid dehydratase: NQ535_01825, NQ535_09285, ilvD.
(10) (S)-3-Methyl-2-oxopentanoic acid <=> L-Isoleucine. L-Isoleucine + 2-Oxoglutarate <=> (S)-3-Methyl-2-oxopentanoic acid + L-Glutamate (R02199, EC 2.6.1.42). Catalysed by branched-chain amino acid aminotransferase: NQ535_01790, NQ535_02790.

## Reaction sequence 4
(1) alpha-D-Glucose <=> alpha-D-Glucose 6-phosphate. ATP + alpha-D-Glucose <=> ADP + alpha-D-Glucose 6-phosphate (R01786, EC 2.7.1.2). Catalysed by glucokinase: NQ535_02305, NQ535_19930.
(2) alpha-D-Glucose 6-phosphate <=> D-Fructose 6-phosphate. Reaction R13199 (NQ535_01250, NQ535_08650, NQ535_11200), as in step 9 of reaction sequence 2.
(3) D-Fructose 6-phosphate <=> D-Fructose 1,6-bisphosphate. ATP + D-Fructose 6-phosphate <=> ADP + D-Fructose 1,6-bisphosphate (R00756, EC 2.7.1.11). Catalysed by 6-phosphofructokinase 1: pfkA (NQ535_12145); ATP-dependent phosphofructokinase / diphosphate-dependent phosphofructokinase: NQ535_08935, NQ535_27460.
(4) D-Fructose 1,6-bisphosphate <=> Glycerone phosphate + D-Glyceraldehyde 3-phosphate (R01068, EC 4.1.2.13). Catalysed by fructose-bisphosphate aldolase, class II: fba (NQ535_02960), fba (NQ535_04710), NQ535_04945, NQ535_09720.
(5) Glycerone phosphate <=> D-Glyceraldehyde 3-phosphate. D-Glyceraldehyde 3-phosphate <=> Glycerone phosphate (R01015, EC 5.3.1.1). Catalysed by triosephosphate isomerase (TIM): NQ535_20275, tpiA (NQ535_20535).
(6) D-Glyceraldehyde 3-phosphate <=> 3-Phospho-D-glyceroyl phosphate. D-Glyceraldehyde 3-phosphate + Orthophosphate + NAD+ <=> 3-Phospho-D-glyceroyl phosphate + NADH + H+ (R01061, EC 1.2.1.12). Catalysed by glyceraldehyde 3-phosphate dehydrogenase (phosphorylating): gap (NQ535_20545).
(7) 3-Phospho-D-glyceroyl phosphate <=> 3-Phospho-D-glycerate. ATP + 3-Phospho-D-glycerate <=> ADP + 3-Phospho-D-glyceroyl phosphate (R01512, EC 2.7.2.3). Catalysed by phosphoglycerate kinase: NQ535_20540.
(8) 3-Phospho-D-glycerate <=> 2-Phospho-D-glycerate. 2-Phospho-D-glycerate <=> 3-Phospho-D-glycerate (R01518, EC 5.4.2.12). Catalysed by 2,3-bisphosphoglycerate-independent phosphoglycerate mutase: gpmI (NQ535_20530).
(9) 2-Phospho-D-glycerate <=> Phosphoenolpyruvate. 2-Phospho-D-glycerate <=> Phosphoenolpyruvate + H2O (R00658, EC 4.2.1.11). Catalysed by enolase 1/2/3: eno (NQ535_09575).
(10) Phosphoenolpyruvate <=> Pyruvate. ATP + Pyruvate <=> ADP + Phosphoenolpyruvate (R00200, EC 2.7.1.40). Catalysed by pyruvate kinase: pyk (NQ535_24095).

## Reaction sequence 5
(1) L-Aspartate <=> 4-Phospho-L-aspartate. ATP + L-Aspartate <=> ADP + 4-Phospho-L-aspartate (R00480, EC 2.7.2.4). Catalysed by aspartate kinase: NQ535_04750, NQ535_13925.
(2) 4-Phospho-L-aspartate <=> L-Aspartate 4-semialdehyde. L-Aspartate 4-semialdehyde + Orthophosphate + NADP+ <=> 4-Phospho-L-aspartate + NADPH + H+ (R02291, EC 1.2.1.11). Catalysed by aspartate-semialdehyde dehydrogenase: asd (NQ535_15355).
(3) L-Aspartate 4-semialdehyde <=> (2S,4S)-4-Hydroxy-2,3,4,5-tetrahydrodipicolinate. L-Aspartate 4-semialdehyde + Pyruvate <=> (2S,4S)-4-Hydroxy-2,3,4,5-tetrahydrodipicolinate + H2O (R10147, EC 4.3.3.7). Catalysed by 4-hydroxy-tetrahydrodipicolinate synthase: NQ535_01670, NQ535_10125, dapA (NQ535_11975), dapA (NQ535_14325).
(4) (2S,4S)-4-Hydroxy-2,3,4,5-tetrahydrodipicolinate <=> 2,3,4,5-Tetrahydrodipicolinate. 2,3,4,5-Tetrahydrodipicolinate + NAD+ + H2O <=> (2S,4S)-4-Hydroxy-2,3,4,5-tetrahydrodipicolinate + NADH + H+ (R04198, EC 1.17.1.8). Catalysed by 4-hydroxy-tetrahydrodipicolinate reductase: dapB (NQ535_14330). Alternatively: 2,3,4,5-Tetrahydrodipicolinate + NADP+ + H2O <=> (2S,4S)-4-Hydroxy-2,3,4,5-tetrahydrodipicolinate + NADPH + H+ (R04199, EC 1.17.1.8). Catalysed by 4-hydroxy-tetrahydrodipicolinate reductase: dapB.
(5) 2,3,4,5-Tetrahydrodipicolinate <=> LL-2,6-Diaminoheptanedioate. LL-2,6-Diaminoheptanedioate + 2-Oxoglutarate <=> 2,3,4,5-Tetrahydrodipicolinate + L-Glutamate + H2O (R07613, EC 2.6.1.83). Catalysed by LL-diaminopimelate aminotransferase: NQ535_19105, NQ535_22030.
(6) LL-2,6-Diaminoheptanedioate <=> meso-2,6-Diaminoheptanedioate (R02735, EC 5.1.1.7). Catalysed by diaminopimelate epimerase: dapF (NQ535_22035), dapF (NQ535_22050).
(7) meso-2,6-Diaminoheptanedioate <=> L-Lysine. meso-2,6-Diaminoheptanedioate <=> L-Lysine + CO2 (R00451, EC 4.1.1.20). Catalysed by diaminopimelate decarboxylase: NQ535_24090.

## Reaction sequence 6
(1) Oxaloacetate <=> Phosphoenolpyruvate. ATP + Oxaloacetate <=> ADP + Phosphoenolpyruvate + CO2 (R00341, EC 4.1.1.49). Catalysed by phosphoenolpyruvate carboxykinase (ATP): pckA (NQ535_15545).
(2) Phosphoenolpyruvate <=> 2-Phospho-D-glycerate. Reaction R00658 (eno), as in step 9 of reaction sequence 4.
(3) 2-Phospho-D-glycerate <=> 3-Phospho-D-glycerate. Reaction R01518 (gpmI), as in step 8 of reaction sequence 4.
(4) 3-Phospho-D-glycerate <=> 3-Phospho-D-glyceroyl phosphate. Reaction R01512 (NQ535_20540), as in step 7 of reaction sequence 4.
(5) 3-Phospho-D-glyceroyl phosphate <=> D-Glyceraldehyde 3-phosphate. Reaction R01061 (gap), as in step 6 of reaction sequence 4.
(6) D-Glyceraldehyde 3-phosphate <=> Glycerone phosphate. Reaction R01015 (NQ535_20275, tpiA), as in step 5 of reaction sequence 4.
(7) Glycerone phosphate + D-Glyceraldehyde 3-phosphate <=> D-Fructose 1,6-bisphosphate. Reaction R01068 (fba, NQ535_04945, NQ535_09720), as in step 4 of reaction sequence 4.
(8) D-Fructose 1,6-bisphosphate <=> D-Fructose 6-phosphate. D-Fructose 1,6-bisphosphate + H2O <=> D-Fructose 6-phosphate + Orthophosphate (R00762, EC 3.1.3.11). Catalysed by fructose-1,6-bisphosphatase III: NQ535_15250, NQ535_23235.

## Reaction sequence 7 (genes listed for only part of it)
(1) L-Aspartate <=> 4-Phospho-L-aspartate. Reaction R00480 (NQ535_04750, NQ535_13925), as in step 1 of reaction sequence 5.
(2) 4-Phospho-L-aspartate <=> L-Aspartate 4-semialdehyde. Reaction R02291 (asd), as in step 2 of reaction sequence 5.
(3) L-Aspartate 4-semialdehyde <=> L-Homoserine. L-Homoserine + NAD+ <=> L-Aspartate 4-semialdehyde + NADH + H+ (R01773, EC 1.1.1.3). Catalysed by homoserine dehydrogenase: NQ535_24245. Alternatively: L-Homoserine + NADP+ <=> L-Aspartate 4-semialdehyde + NADPH + H+ (R01775, EC 1.1.1.3). Catalysed by homoserine dehydrogenase: NQ535_24245.
(4) L-Homoserine <=> O-Succinyl-L-homoserine. Succinyl-CoA + L-Homoserine <=> CoA + O-Succinyl-L-homoserine (R01777, EC 2.3.1.46). Catalysed by homoserine O-succinyltransferase/O-acetyltransferase: metA (NQ535_18525).
(5) O-Succinyl-L-homoserine <=> L-Cystathionine. O-Succinyl-L-homoserine + L-Cysteine <=> L-Cystathionine + Succinate (R03260, EC 2.5.1.48). Catalysed by cystathionine gamma-synthase: NQ535_24115.
(6) From the product of step 3: L-Homoserine <=> O-Phospho-L-homoserine. Reaction R01771. No gene is listed for this step.
(7) O-Phospho-L-homoserine <=> L-Cystathionine. Reaction R13363. No gene is listed for this step.
(8) L-Cystathionine <=> L-Homocysteine. L-Cystathionine + H2O <=> L-Homocysteine + Ammonia + Pyruvate (R01286, EC 4.4.1.13). Catalysed by cysteine-S-conjugate beta-lyase: NQ535_01780, NQ535_02115, NQ535_02575, NQ535_10465, NQ535_12040, NQ535_17650, NQ535_18820, NQ535_21900, NQ535_22850, NQ535_27865, NQ535_27960, NQ535_28265.
(9) L-Homocysteine <=> L-Methionine. 5-Methyltetrahydrofolate + L-Homocysteine <=> Tetrahydrofolate + L-Methionine (R00946, EC 2.1.1.13). Catalysed by 5-methyltetrahydrofolate--homocysteine methyltransferase: NQ535_09325.

## Reaction sequence 8 (genes listed for only part of it)
(1) D-Glyceraldehyde 3-phosphate + Pyruvate <=> 1-Deoxy-D-xylulose 5-phosphate. Pyruvate + D-Glyceraldehyde 3-phosphate <=> 1-Deoxy-D-xylulose 5-phosphate + CO2 (R05636, EC 2.2.1.7). Catalysed by 1-deoxy-D-xylulose-5-phosphate synthase: dxs (NQ535_21170).
(2) 1-Deoxy-D-xylulose 5-phosphate <=> 2-C-Methyl-D-erythritol 4-phosphate. 2-C-Methyl-D-erythritol 4-phosphate + NADP+ <=> 1-Deoxy-D-xylulose 5-phosphate + NADPH + H+ (R05688, EC 1.1.1.267). Catalysed by 1-deoxy-D-xylulose-5-phosphate reductoisomerase: NQ535_15115.
(3) 2-C-Methyl-D-erythritol 4-phosphate <=> 4-(Cytidine 5'-diphospho)-2-C-methyl-D-erythritol. 2-C-Methyl-D-erythritol 4-phosphate + CTP <=> 4-(Cytidine 5'-diphospho)-2-C-methyl-D-erythritol + Diphosphate (R05633, EC 2.7.7.60). Catalysed by 2-C-methyl-D-erythritol 4-phosphate cytidylyltransferase: ispD (NQ535_24190).
(4) 4-(Cytidine 5'-diphospho)-2-C-methyl-D-erythritol <=> 2-Phospho-4-(cytidine 5'-diphospho)-2-C-methyl-D-erythritol. 4-(Cytidine 5'-diphospho)-2-C-methyl-D-erythritol + ATP <=> 2-Phospho-4-(cytidine 5'-diphospho)-2-C-methyl-D-erythritol + ADP (R05634, EC 2.7.1.148). Catalysed by 4-diphosphocytidyl-2-C-methyl-D-erythritol kinase: ispE (NQ535_04410).
(5) 2-Phospho-4-(cytidine 5'-diphospho)-2-C-methyl-D-erythritol <=> 2-C-Methyl-D-erythritol 2,4-cyclodiphosphate. 2-Phospho-4-(cytidine 5'-diphospho)-2-C-methyl-D-erythritol <=> 2-C-Methyl-D-erythritol 2,4-cyclodiphosphate + CMP (R05637, EC 4.6.1.12). Catalysed by 2-C-methyl-D-erythritol 2,4-cyclodiphosphate synthase: ispF (NQ535_21850).
(6) 2-C-Methyl-D-erythritol 2,4-cyclodiphosphate <=> 1-Hydroxy-2-methyl-2-butenyl 4-diphosphate. 2-C-Methyl-D-erythritol 2,4-cyclodiphosphate + 2 Reduced ferredoxin <=> 1-Hydroxy-2-methyl-2-butenyl 4-diphosphate + H2O + 2 Oxidized ferredoxin (R08689, EC 1.17.7.1). Catalysed by (E)-4-hydroxy-3-methylbut-2-enyl-diphosphate synthase: ispG (NQ535_15125). Alternatively: 1-Hydroxy-2-methyl-2-butenyl 4-diphosphate + H2O + Oxidized flavodoxin <=> 2-C-Methyl-D-erythritol 2,4-cyclodiphosphate + Reduced flavodoxin (R10859, EC 1.17.7.3). Catalysed by (E)-4-hydroxy-3-methylbut-2-enyl-diphosphate synthase: ispG.
(7) 1-Hydroxy-2-methyl-2-butenyl 4-diphosphate <=> Isopentenyl diphosphate. Reaction R05884. No gene is listed for this step.
(8) Isopentenyl diphosphate <=> Dimethylallyl diphosphate (R01123, EC 5.3.3.2). Catalysed by isopentenyl-diphosphate Delta-isomerase: idi (NQ535_06890).

## Reaction sequence 9
(1) Phosphoenolpyruvate + D-Erythrose 4-phosphate <=> 2-Dehydro-3-deoxy-D-arabino-heptonate 7-phosphate. Phosphoenolpyruvate + D-Erythrose 4-phosphate + H2O <=> 2-Dehydro-3-deoxy-D-arabino-heptonate 7-phosphate + Orthophosphate (R01826, EC 2.5.1.54). Catalysed by 3-deoxy-7-phosphoheptulonate synthase: NQ535_08830; 3-deoxy-7-phosphoheptulonate synthase: aroF (NQ535_17355).
(2) 2-Dehydro-3-deoxy-D-arabino-heptonate 7-phosphate <=> 3-Dehydroquinate. 2-Dehydro-3-deoxy-D-arabino-heptonate 7-phosphate <=> 3-Dehydroquinate + Orthophosphate (R03083, EC 4.2.3.4). Catalysed by 3-dehydroquinate synthase: aroB (NQ535_15870).
(3) 3-Dehydroquinate <=> 3-Dehydroshikimate. 3-Dehydroquinate <=> 3-Dehydroshikimate + H2O (R03084, EC 4.2.1.10). Catalysed by 3-dehydroquinate dehydratase I: aroD (NQ535_11870).
(4) 3-Dehydroshikimate <=> Shikimate. Shikimate + NADP+ <=> 3-Dehydroshikimate + NADPH + H+ (R02413, EC 1.1.1.25). Catalysed by shikimate dehydrogenase: NQ535_19395.
(5) Shikimate <=> Shikimate 3-phosphate. ATP + Shikimate <=> ADP + Shikimate 3-phosphate (R02412, EC 2.7.1.71). Catalysed by shikimate kinase: NQ535_04845.
(6) Shikimate 3-phosphate <=> 5-O-(1-Carboxyvinyl)-3-phosphoshikimate. Phosphoenolpyruvate + Shikimate 3-phosphate <=> Orthophosphate + 5-O-(1-Carboxyvinyl)-3-phosphoshikimate (R03460, EC 2.5.1.19). Catalysed by 3-phosphoshikimate 1-carboxyvinyltransferase: aroA (NQ535_17365).
(7) 5-O-(1-Carboxyvinyl)-3-phosphoshikimate <=> Chorismate. 5-O-(1-Carboxyvinyl)-3-phosphoshikimate <=> Chorismate + Orthophosphate (R01714, EC 4.2.3.5). Catalysed by chorismate synthase: aroC (NQ535_26960).

## Reaction sequence 10
(1) D-Fructose 6-phosphate <=> D-Glucosamine 6-phosphate. L-Glutamine + D-Fructose 6-phosphate <=> L-Glutamate + D-Glucosamine 6-phosphate (R00768, EC 2.6.1.16). Catalysed by glutamine---fructose-6-phosphate transaminase (isomerizing): glmS (NQ535_15890).
(2) D-Glucosamine 6-phosphate <=> alpha-D-Glucosamine 1-phosphate. alpha-D-Glucosamine 1-phosphate <=> D-Glucosamine 6-phosphate (R02060, EC 5.4.2.10). Catalysed by phosphoglucosamine mutase: glmM (NQ535_03215).
(3) alpha-D-Glucosamine 1-phosphate <=> N-Acetyl-alpha-D-glucosamine 1-phosphate. Acetyl-CoA + alpha-D-Glucosamine 1-phosphate <=> CoA + N-Acetyl-alpha-D-glucosamine 1-phosphate (R05332, EC 2.3.1.157). Catalysed by bifunctional UDP-N-acetylglucosamine pyrophosphorylase / glucosamine-1-phosphate N-acetyltransferase: NQ535_15370.
(4) N-Acetyl-alpha-D-glucosamine 1-phosphate <=> UDP-N-acetyl-alpha-D-glucosamine. UTP + N-Acetyl-alpha-D-glucosamine 1-phosphate <=> Diphosphate + UDP-N-acetyl-alpha-D-glucosamine (R00416, EC 2.7.7.23). Catalysed by bifunctional UDP-N-acetylglucosamine pyrophosphorylase / glucosamine-1-phosphate N-acetyltransferase: NQ535_15370.
(5) UDP-N-acetyl-alpha-D-glucosamine <=> UDP-N-acetyl-3-(1-carboxyvinyl)-D-glucosamine. Phosphoenolpyruvate + UDP-N-acetyl-alpha-D-glucosamine <=> UDP-N-acetyl-3-(1-carboxyvinyl)-D-glucosamine + Orthophosphate (R00660, EC 2.5.1.7). Catalysed by UDP-N-acetylglucosamine 1-carboxyvinyltransferase: NQ535_00005, murA (NQ535_11740).
(6) UDP-N-acetyl-3-(1-carboxyvinyl)-D-glucosamine <=> UDP-N-acetylmuramate. UDP-N-acetylmuramate + NAD+ <=> UDP-N-acetyl-3-(1-carboxyvinyl)-D-glucosamine + NADH + H+ (R03191, EC 1.3.1.98). Catalysed by UDP-N-acetylmuramate dehydrogenase: murB (NQ535_12125). Alternatively: UDP-N-acetylmuramate + NADP+ <=> UDP-N-acetyl-3-(1-carboxyvinyl)-D-glucosamine + NADPH + H+ (R03192, EC 1.3.1.98). Catalysed by UDP-N-acetylmuramate dehydrogenase: murB.

## Reaction sequence 11
(1) L-Glutamine <=> Carbamoyl phosphate. 2 ATP + L-Glutamine + HCO3- + H2O <=> 2 ADP + Orthophosphate + L-Glutamate + Carbamoyl phosphate (R00575, EC 6.3.5.5). Catalysed by carbamoyl-phosphate synthase large subunit: carB (NQ535_21985); carbamoyl-phosphate synthase small subunit: NQ535_21990.
(2) Carbamoyl phosphate <=> N-Carbamoyl-L-aspartate. Carbamoyl phosphate + L-Aspartate <=> Orthophosphate + N-Carbamoyl-L-aspartate (R01397, EC 2.1.3.2). Catalysed by aspartate carbamoyltransferase catalytic subunit: pyrB (NQ535_16565); aspartate carbamoyltransferase regulatory subunit: NQ535_16570.
(3) N-Carbamoyl-L-aspartate <=> (S)-Dihydroorotate. (S)-Dihydroorotate + H2O <=> N-Carbamoyl-L-aspartate (R01993, EC 3.5.2.3). Catalysed by dihydroorotase: NQ535_26505.
(4) (S)-Dihydroorotate <=> Orotate. (S)-Dihydroorotate + NAD+ <=> Orotate + H+ + NADH (R01869, EC 1.3.1.14). Catalysed by dihydroorotate dehydrogenase electron transfer subunit: NQ535_10160; dihydroorotate dehydrogenase (NAD+) catalytic subunit: NQ535_10165.
(5) Orotate + 5-Phospho-alpha-D-ribose 1-diphosphate <=> Orotidine 5'-phosphate. Orotidine 5'-phosphate + Diphosphate <=> Orotate + 5-Phospho-alpha-D-ribose 1-diphosphate (R01870, EC 2.4.2.10). Catalysed by orotate phosphoribosyltransferase: pyrE (NQ535_10170).
(6) Orotidine 5'-phosphate <=> UMP. Orotidine 5'-phosphate <=> UMP + CO2 (R00965, EC 4.1.1.23). Catalysed by orotidine-5'-phosphate decarboxylase: pyrF (NQ535_10155).

## Reaction sequence 12
(1) L-Glutamate <=> N-Acetyl-L-glutamate. Acetyl-CoA + L-Glutamate <=> CoA + N-Acetyl-L-glutamate (R00259, EC 2.3.1.1). Catalysed by glutamate N-acetyltransferase / amino-acid N-acetyltransferase: argJ (NQ535_08020); N-acetylglutamate synthase: NQ535_08015.
(2) N-Acetyl-L-glutamate <=> N-Acetyl-L-glutamate 5-phosphate. ATP + N-Acetyl-L-glutamate <=> ADP + N-Acetyl-L-glutamate 5-phosphate (R02649, EC 2.7.2.8). Catalysed by acetylglutamate kinase: argB (NQ535_08025).
(3) N-Acetyl-L-glutamate 5-phosphate <=> N-Acetyl-L-glutamate 5-semialdehyde. N-Acetyl-L-glutamate 5-semialdehyde + Orthophosphate + NADP+ <=> N-Acetyl-L-glutamate 5-phosphate + NADPH + H+ (R03443, EC 1.2.1.38). Catalysed by N-acetyl-gamma-glutamyl-phosphate reductase: argC (NQ535_08010).
(4) N-Acetyl-L-glutamate 5-semialdehyde <=> N-Acetylornithine. N-Acetylornithine + 2-Oxoglutarate <=> N-Acetyl-L-glutamate 5-semialdehyde + L-Glutamate (R02283, EC 2.6.1.11). Catalysed by acetylornithine/N-succinyldiaminopimelate aminotransferase: NQ535_08030.
(5) N-Acetylornithine <=> L-Ornithine. N-Acetylornithine + L-Glutamate <=> L-Ornithine + N-Acetyl-L-glutamate (R02282, EC 2.3.1.35). Catalysed by glutamate N-acetyltransferase / amino-acid N-acetyltransferase: argJ.

## Reaction sequence 13
(1) D-Glucuronate <=> D-Fructuronate (R01482, EC 5.3.1.12). Catalysed by glucuronate isomerase: uxaC (NQ535_17530).
(2) D-Fructuronate <=> D-Mannonate. D-Mannonate + NAD+ <=> D-Fructuronate + NADH + H+ (R02454, EC 1.1.1.57). Catalysed by fructuronate reductase: NQ535_02015, NQ535_12100.
(3) D-Mannonate <=> 2-Dehydro-3-deoxy-D-gluconate. D-Mannonate <=> 2-Dehydro-3-deoxy-D-gluconate + H2O (R05606, EC 4.2.1.8). Catalysed by mannonate dehydratase: uxuA (NQ535_02010), NQ535_08915; mannonate dehydratase: NQ535_01830, NQ535_23685, NQ535_26040.
(4) 2-Dehydro-3-deoxy-D-gluconate <=> 2-Dehydro-3-deoxy-6-phospho-D-gluconate. ATP + 2-Dehydro-3-deoxy-D-gluconate <=> ADP + 2-Dehydro-3-deoxy-6-phospho-D-gluconate (R01541, EC 2.7.1.45). Catalysed by 2-dehydro-3-deoxygluconokinase: NQ535_17500, NQ535_17505, NQ535_18000, NQ535_22170.
(5) 2-Dehydro-3-deoxy-6-phospho-D-gluconate <=> Pyruvate + D-Glyceraldehyde 3-phosphate. 2-Dehydro-3-deoxy-6-phospho-D-gluconate <=> D-Glyceraldehyde 3-phosphate + Pyruvate (R05605, EC 4.1.2.14). Catalysed by 2-dehydro-3-deoxyphosphogluconate aldolase / (4S)-4-hydroxy-2-oxoglutarate aldolase: NQ535_17510.

## Reaction sequence 14
(1) D-Galacturonate <=> D-Tagaturonate (R01983, EC 5.3.1.12). Catalysed by glucuronate isomerase: uxaC.
(2) D-Tagaturonate <=> D-Altronate. D-Altronate + NAD+ <=> D-Tagaturonate + NADH + H+ (R02555, EC 1.1.1.58). Catalysed by tagaturonate reductase: NQ535_20745, NQ535_24920.

This pathway is Metabolic pathways - Clostridium asparagiforme.
KEGG pathway casp01100
Class: Pathway map
